Bacteroides sp. 2_1_33B (cgj-tang/MAMBO_MCMC_run): Glycerophospholipid metabolism (part 2 of 2)
Organism: Bacteroides sp.
176 reactions and 12 genes.
The model file names no subsystems; reactions are grouped by the subsystem or pathway that their identifiers have in BiGG, VMH, KEGG or MetaCyc, so a group may be only a fragment of its pathway.

reaction | equation | compartment | EC | gene rule | PMID
PLIPA1E120: Phospholipase A1 (phosphatidylethanolamine, n-C12:0) | H2O + phosphatidylethanolamine (didodecanoyl, n-C12:0) => 2-Acyl-sn-glycero-3-phosphoethanolamine (n-C12:0) + laurate + H+ | cytosol | 3.1.1.32 | 0000000.0.peg.3859 [g563] | -
LPLIPAL2E120: Lysophospholipase L2 (2-acylglycerophosphoethanolamine, n-C12:0) | 2-Acyl-sn-glycero-3-phosphoethanolamine (n-C12:0) + H2O => laurate + sn-Glycero-3-phosphoethanolamine + H+ | cytosol | 3.1.1.5 | 0000000.0.peg.2898 [g439] | -
PLIPA2E120: Phospholipase A2 (phosphatidylethanolamine, n-C12:0) | H2O + phosphatidylethanolamine (didodecanoyl, n-C12:0) => 1-Acyl-sn-glycero-3-phosphoethanolamine (n-C12:0) + laurate + H+ | cytosol | 3.1.1.4 | 0000000.0.peg.3859 [g563] | -
LPLIPAL1E120: Lysophospholipase L1 (2-acylglycerophosphoethanolamine, n-C12:0) | 1-Acyl-sn-glycero-3-phosphoethanolamine (n-C12:0) + H2O => laurate + sn-Glycero-3-phosphoethanolamine + H+ | cytosol | 3.1.1.5 | 0000000.0.peg.2898 [g439] | -
PLIPA1A120: Phospholipase A1 (phosphatidate, n-C12:0) | H2O + 1,2-didodecanoyl-sn-glycerol 3-phosphate => 2-dodecanoyl-sn-glycerol 3-phosphate + laurate | cytosol | 3.1.1.32 | 0000000.0.peg.3859 [g563] | -
LPLIPAL2A120: Lysophospholipase L2 (2-acylglycerophosphotidate, n-C12:0) | 2-dodecanoyl-sn-glycerol 3-phosphate + H2O => laurate + Glycerol 3-phosphate + 2 H+ | cytosol | 3.1.1.5 | 0000000.0.peg.2898 [g439] | -
PLIPA2A120: Phospholipase A2 (phosphatidate, n-C12:0) | H2O + 1,2-didodecanoyl-sn-glycerol 3-phosphate => 1-acyl-sn-glycerol 3-phosphate(2-) + laurate + H+ | cytosol | 3.1.1.4 | 0000000.0.peg.3859 [g563] | -
AGPAT120: 1-tetradecanoyl-sn-glycerol 3-phosphate O-acyltransferase (n-C12:0) | 1-acyl-sn-glycerol 3-phosphate(2-) + Dodecanoyl-ACP (n-C12:0ACP) => acyl carrier protein + 1,2-didodecanoyl-sn-glycerol 3-phosphate | cytosol | 2.3.1.51 | 0000000.0.peg.2900 [g41] | -
LPLIPAL1A120: Lysophospholipase L1 (2-acylglycerophosphotidate, n-C12:0) | 1-acyl-sn-glycerol 3-phosphate(2-) + H2O => laurate + Glycerol 3-phosphate + H+ | cytosol | 3.1.1.5 | 0000000.0.peg.2898 [g439] | -
DAGK140: diacylglycerol kinase (n-C14:0) | 1,2-Diacyl-sn-glycerol (ditetradecanoyl, n-C14:0) + ATP => ADP + H+ + 1,2-ditetradecanoyl-sn-glycerol 3-phosphate | cytosol | 2.7.1.107 | 0000000.0.peg.2508 [g203] | -
DAGK141: diacylglycerol kinase (n-C14:1) | 1,2-Diacyl-sn-glycerol (ditetradec-7-enoyl, n-C14:1) + ATP => ADP + H+ + 1,2-ditetradec-7-enoyl-sn-glycerol 3-phosphate | cytosol | 2.7.1.107 | 0000000.0.peg.2508 [g203] | -
DASYN141: CDP-diacylglycerol synthetase (n-C14:1) | CTP + H+ + 1,2-ditetradec-7-enoyl-sn-glycerol 3-phosphate => CDP-1,2-ditetradec-7-enoylglycerol + Diphosphate | cytosol | 2.7.7.41 | 0000000.0.peg.2399 [g207] | -
PSSA141: Phosphatidylserine syntase (n-C14:1) | CDP-1,2-ditetradec-7-enoylglycerol + L-serine => CMP + H+ + phosphatidylserine (ditetradec-7-enoyl, n-C14:1) | cytosol | 2.7.8.8 | 0000000.0.peg.3132 [g591] | -
PSD141: Phosphatidylserine decarboxylase (n-C14:1) | H+ + phosphatidylserine (ditetradec-7-enoyl, n-C14:1) => CO2 + phosphatidylethanolamine (ditetradec-7-enoyl, n-C14:1) | cytosol | 4.1.1.65 | 0000000.0.peg.3133 [g588] | -
PLIPA1E141: Phospholipase A1 (phosphatidylethanolamine, n-C14:1) | H2O + phosphatidylethanolamine (ditetradec-7-enoyl, n-C14:1) => 2-Acyl-sn-glycero-3-phosphoethanolamine (n-C14:1) + H+ + tetradecenoate (n-C14:1) | cytosol | 3.1.1.32 | 0000000.0.peg.3859 [g563] | -
LPLIPAL2E141: Lysophospholipase L2 (2-acylglycerophosphoethanolamine, n-C14:1) | 2-Acyl-sn-glycero-3-phosphoethanolamine (n-C14:1) + H2O => sn-Glycero-3-phosphoethanolamine + H+ + tetradecenoate (n-C14:1) | cytosol | 3.1.1.5 | 0000000.0.peg.2898 [g439] | -
PLIPA2E141: Phospholipase A2 (phosphatidylethanolamine, n-C14:1) | H2O + phosphatidylethanolamine (ditetradec-7-enoyl, n-C14:1) => 1-Acyl-sn-glycero-3-phosphoethanolamine (n-C14:1) + H+ + tetradecenoate (n-C14:1) | cytosol | 3.1.1.4 | 0000000.0.peg.3859 [g563] | -
LPLIPAL1E141: Lysophospholipase L1 (2-acylglycerophosphoethanolamine, n-C14:1) | 1-Acyl-sn-glycero-3-phosphoethanolamine (n-C14:1) + H2O => sn-Glycero-3-phosphoethanolamine + H+ + tetradecenoate (n-C14:1) | cytosol | 3.1.1.5 | 0000000.0.peg.2898 [g439] | -
PLIPA1A141: Phospholipase A1 (phosphatidate, n-C14:1) | H2O + 1,2-ditetradec-7-enoyl-sn-glycerol 3-phosphate => 2-tetradec-7-enoyl-sn-glycerol 3-phosphate + tetradecenoate (n-C14:1) | cytosol | 3.1.1.32 | 0000000.0.peg.3859 [g563] | -
LPLIPAL2A141: Lysophospholipase L2 (2-acylglycerophosphotidate, n-C14:1) | 2-tetradec-7-enoyl-sn-glycerol 3-phosphate + H2O => Glycerol 3-phosphate + 2 H+ + tetradecenoate (n-C14:1) | cytosol | 3.1.1.5 | 0000000.0.peg.2898 [g439] | -
PLIPA2A141: Phospholipase A2 (phosphatidate, n-C14:1) | H2O + 1,2-ditetradec-7-enoyl-sn-glycerol 3-phosphate => 1-tetradec-7-enoyl-sn-glycerol 3-phosphate + H+ + tetradecenoate (n-C14:1) | cytosol | 3.1.1.4 | 0000000.0.peg.3859 [g563] | -
AGPAT141: 1-tetradec-7-enoyl-sn-glycerol 3-phosphate O-acyltransferase (n-C14:1) | 1-tetradec-7-enoyl-sn-glycerol 3-phosphate + cis-tetradec-7-enoyl-[acyl-carrier protein] (n-C14:1) => acyl carrier protein + 1,2-ditetradec-7-enoyl-sn-glycerol 3-phosphate | cytosol | 2.3.1.51 | 0000000.0.peg.2900 [g41] | -
LPLIPAL1A141: Lysophospholipase L1 (2-acylglycerophosphotidate, n-C14:1) | 1-tetradec-7-enoyl-sn-glycerol 3-phosphate + H2O => Glycerol 3-phosphate + H+ + tetradecenoate (n-C14:1) | cytosol | 3.1.1.5 | 0000000.0.peg.2898 [g439] | -
DAGK160: diacylglycerol kinase (n-C16:0) | 1,2-Diacyl-sn-glycerol (dihexadecanoyl, n-C16:0) + ATP => ADP + H+ + 1,2-dihexadecanoyl-sn-glycerol 3-phosphate | cytosol | 2.7.1.107 | 0000000.0.peg.2508 [g203] | -
DAGK161: diacylglycerol kinase (n-C16:1) | 1,2-Diacyl-sn-glycerol (dihexadec-9-enoyl, n-C16:1) + ATP => ADP + H+ + 1,2-dihexadec-9-enoyl-sn-glycerol 3-phosphate | cytosol | 2.7.1.107 | 0000000.0.peg.2508 [g203] | -
DASYN161: CDP-diacylglycerol synthetase (n-C16:1) | CTP + H+ + 1,2-dihexadec-9-enoyl-sn-glycerol 3-phosphate => CDP-1,2-dihexadec-9-enoylglycerol + Diphosphate | cytosol | 2.7.7.41 | 0000000.0.peg.2399 [g207] | -
PSSA161: Phosphatidylserine syntase (n-C16:1) | CDP-1,2-dihexadec-9-enoylglycerol + L-serine => CMP + H+ + phosphatidylserine (dihexadec-9-enoyl, n-C16:1) | cytosol | 2.7.8.8 | 0000000.0.peg.3132 [g591] | -
PSD161: Phosphatidylserine decarboxylase (n-C16:1) | H+ + phosphatidylserine (dihexadec-9-enoyl, n-C16:1) => CO2 + phosphatidylethanolamine (dihexadec-9enoyl, n-C16:1) | cytosol | 4.1.1.65 | 0000000.0.peg.3133 [g588] | -
PLIPA1E161: Phospholipase A1 (phosphatidylethanolamine, n-C16:1) | H2O + phosphatidylethanolamine (dihexadec-9enoyl, n-C16:1) => 2-Acyl-sn-glycero-3-phosphoethanolamine (n-C16:1) + H+ + Hexadecenoate (n-C16:1) | cytosol | 3.1.1.32 | 0000000.0.peg.3859 [g563] | -
LPLIPAL2E161: Lysophospholipase L2 (2-acylglycerophosphoethanolamine, n-C16:1) | 2-Acyl-sn-glycero-3-phosphoethanolamine (n-C16:1) + H2O => sn-Glycero-3-phosphoethanolamine + H+ + Hexadecenoate (n-C16:1) | cytosol | 3.1.1.5 | 0000000.0.peg.2898 [g439] | -
PLIPA2E161: Phospholipase A2 (phosphatidylethanolamine, n-C16:1) | H2O + phosphatidylethanolamine (dihexadec-9enoyl, n-C16:1) => 1-Acyl-sn-glycero-3-phosphoethanolamine (n-C16:1) + H+ + Hexadecenoate (n-C16:1) | cytosol | 3.1.1.4 | 0000000.0.peg.3859 [g563] | -
LPLIPAL1E161: Lysophospholipase L1 (2-acylglycerophosphoethanolamine, n-C16:1) | 1-Acyl-sn-glycero-3-phosphoethanolamine (n-C16:1) + H2O => sn-Glycero-3-phosphoethanolamine + H+ + Hexadecenoate (n-C16:1) | cytosol | 3.1.1.5 | 0000000.0.peg.2898 [g439] | -
PLIPA1A161: Phospholipase A1 (phosphatidate, n-C16:1) | H2O + 1,2-dihexadec-9-enoyl-sn-glycerol 3-phosphate => 2-hexadec-9-enoyl-sn-glycerol 3-phosphate + Hexadecenoate (n-C16:1) | cytosol | 3.1.1.32 | 0000000.0.peg.3859 [g563] | -
LPLIPAL2A161: Lysophospholipase L2 (2-acylglycerophosphotidate, n-C16:1) | 2-hexadec-9-enoyl-sn-glycerol 3-phosphate + H2O => Glycerol 3-phosphate + 2 H+ + Hexadecenoate (n-C16:1) | cytosol | 3.1.1.5 | 0000000.0.peg.2898 [g439] | -
PLIPA2A161: Phospholipase A2 (phosphatidate, n-C16:1) | H2O + 1,2-dihexadec-9-enoyl-sn-glycerol 3-phosphate => 1-hexadec-9-enoyl-sn-glycerol 3-phosphate + H+ + Hexadecenoate (n-C16:1) | cytosol | 3.1.1.4 | 0000000.0.peg.3859 [g563] | -
AGPAT161: 1-hexadec-7-enoyl-sn-glycerol 3-phosphate O-acyltransferase (n-C16:1) | 1-hexadec-9-enoyl-sn-glycerol 3-phosphate + cis-hexadec-9-enoyl-[acyl-carrier protein] (n-C16:1) => acyl carrier protein + 1,2-dihexadec-9-enoyl-sn-glycerol 3-phosphate | cytosol | 2.3.1.51 | 0000000.0.peg.2900 [g41] | -
LPLIPAL1A161: Lysophospholipase L1 (2-acylglycerophosphotidate, n-C16:1) | 1-hexadec-9-enoyl-sn-glycerol 3-phosphate + H2O => Glycerol 3-phosphate + H+ + Hexadecenoate (n-C16:1) | cytosol | 3.1.1.5 | 0000000.0.peg.2898 [g439] | -
DAGK180: diacylglycerol kinase (n-C18:0) | 1,2-Diacyl-sn-glycerol (dioctadecanoyl, n-C18:0) + ATP => ADP + H+ + 1,2-dioctadecanoyl-sn-glycerol 3-phosphate | cytosol | 2.7.1.107 | 0000000.0.peg.2508 [g203] | -
DAGK181: diacylglycerol kinase (n-C18:1) | 1,2-Diacyl-sn-glycerol (dioctadec-11-enoyl, n-C18:1) + ATP => ADP + H+ + 1,2-dioctadec-11-enoyl-sn-glycerol 3-phosphate | cytosol | 2.7.1.107 | 0000000.0.peg.2508 [g203] | -
DASYN181: CDP-diacylglycerol synthetase (n-C18:1) | CTP + H+ + 1,2-dioctadec-11-enoyl-sn-glycerol 3-phosphate => CDP-1,2-dioctadec-11-enoylglycerol + Diphosphate | cytosol | 2.7.7.41 | 0000000.0.peg.2399 [g207] | -
PSSA181: Phosphatidylserine syntase (n-C18:1) | CDP-1,2-dioctadec-11-enoylglycerol + L-serine => CMP + H+ + phosphatidylserine (dioctadec-11-enoyl, n-C18:1) | cytosol | 2.7.8.8 | 0000000.0.peg.3132 [g591] | -
PSD181: Phosphatidylserine decarboxylase (n-C18:1) | H+ + phosphatidylserine (dioctadec-11-enoyl, n-C18:1) => CO2 + phosphatidylethanolamine (dioctadec-11-enoyl, n-C18:1) | cytosol | 4.1.1.65 | 0000000.0.peg.3133 [g588] | -
PLIPA1E181: Phospholipase A1 (phosphatidylethanolamine, n-C18:1) | H2O + phosphatidylethanolamine (dioctadec-11-enoyl, n-C18:1) => 2-Acyl-sn-glycero-3-phosphoethanolamine (n-C18:1) + H+ + octadecenoate (n-C18:1) | cytosol | 3.1.1.32 | 0000000.0.peg.3859 [g563] | -
LPLIPAL2E181: Lysophospholipase L2 (2-acylglycerophosphoethanolamine, n-C18:1) | 2-Acyl-sn-glycero-3-phosphoethanolamine (n-C18:1) + H2O => sn-Glycero-3-phosphoethanolamine + H+ + octadecenoate (n-C18:1) | cytosol | 3.1.1.5 | 0000000.0.peg.2898 [g439] | -
PLIPA2E181: Phospholipase A2 (phosphatidylethanolamine, n-C18:1) | H2O + phosphatidylethanolamine (dioctadec-11-enoyl, n-C18:1) => 1-Acyl-sn-glycero-3-phosphoethanolamine (n-C18:1) + H+ + octadecenoate (n-C18:1) | cytosol | 3.1.1.4 | 0000000.0.peg.3859 [g563] | -
LPLIPAL1E181: Lysophospholipase L1 (2-acylglycerophosphoethanolamine, n-C18:1) | 1-Acyl-sn-glycero-3-phosphoethanolamine (n-C18:1) + H2O => sn-Glycero-3-phosphoethanolamine + H+ + octadecenoate (n-C18:1) | cytosol | 3.1.1.5 | 0000000.0.peg.2898 [g439] | -
PLIPA1A181: Phospholipase A1 (phosphatidate, n-C18:1) | H2O + 1,2-dioctadec-11-enoyl-sn-glycerol 3-phosphate => 2-octadec-11-enoyl-sn-glycerol 3-phosphate + octadecenoate (n-C18:1) | cytosol | 3.1.1.32 | 0000000.0.peg.3859 [g563] | -
LPLIPAL2A181: Lysophospholipase L2 (2-acylglycerophosphotidate, n-C18:1) | 2-octadec-11-enoyl-sn-glycerol 3-phosphate + H2O => Glycerol 3-phosphate + 2 H+ + octadecenoate (n-C18:1) | cytosol | 3.1.1.5 | 0000000.0.peg.2898 [g439] | -
PLIPA2A181: Phospholipase A2 (phosphatidate, n-C18:1) | H2O + 1,2-dioctadec-11-enoyl-sn-glycerol 3-phosphate => 1-octadec-11-enoyl-sn-glycerol 3-phosphate + H+ + octadecenoate (n-C18:1) | cytosol | 3.1.1.4 | 0000000.0.peg.3859 [g563] | -
AGPAT181: 1-octadec-7-enoyl-sn-glycerol 3-phosphate O-acyltransferase (n-C18:1) | 1-octadec-11-enoyl-sn-glycerol 3-phosphate + cis-octadec-11-enoyl-[acyl-carrier protein] (n-C18:1) => acyl carrier protein + 1,2-dioctadec-11-enoyl-sn-glycerol 3-phosphate | cytosol | 2.3.1.51 | 0000000.0.peg.2900 [g41] | -
LPLIPAL1A181: Lysophospholipase L1 (2-acylglycerophosphotidate, n-C18:1) | 1-octadec-11-enoyl-sn-glycerol 3-phosphate + H2O => Glycerol 3-phosphate + H+ + octadecenoate (n-C18:1) | cytosol | 3.1.1.5 | 0000000.0.peg.2898 [g439] | -
GPDDA1: Glycerophosphodiester phosphodiesterase (Glycerophosphocholine) | sn-Glycero-3-phosphocholine + H2O => Choline + Glycerol 3-phosphate + H+ | cytosol | 3.1.4.46 | 0000000.0.peg.1301 [g352] or 0000000.0.peg.969 [g353] | -
IAHDGK: anteisoheptadecanoyl-Diacylglycerol kinase | 1,2-Dianteisoheptadecanoyl-sn-glycerol + ATP => ADP + H+ + 1,2-dianteisoheptadecanoyl-sn-glycerol 3-phosphate (14-methyl-hexadecanoyl, anteiso-C17) | cytosol | 2.7.1.107 | 0000000.0.peg.2508 [g203] | -
IAPDGK: anteisopentadecanoyl-Diacylglycerol kinase | 1,2-Dianteisopentadecanoyl-sn-glycerol + ATP => ADP + H+ + 1,2-dianteisopentadecanoyl-sn-glycerol 3-phosphate (12-methyl-tetradecanoyl, anteiso-C15) | cytosol | 2.7.1.107 | 0000000.0.peg.2508 [g203] | -
IHDGK: isoheptadecanoyl-Diacylglycerol kinase | 1,2-Diisoheptadecanoyl-sn-glycerol + ATP => ADP + H+ + 1,2-diisoheptadecanoyl-sn-glycerol 3-phosphate (15-methyl-hexadecanoyl, iso-C17) | cytosol | 2.7.1.107 | 0000000.0.peg.2508 [g203] | -
IHXDGK: isohexadecanoyl-Diacylglycerol kinase | 1,2-Diisohexadecanoyl-sn-glycerol + ATP => ADP + H+ + 1,2-diisohexadecanoyl-sn-glycerol 3-phosphate (14-methyl-pentadecanoyl, iso-C16) | cytosol | 2.7.1.107 | 0000000.0.peg.2508 [g203] | -
IPDGK: isopentadecanoyl-Diacylglycerol kinase | 1,2-Diisopentadecanoyl-sn-glycerol + ATP => ADP + H+ + 1,2-diisopentadecanoyl-sn-glycerol 3-phosphate (13-methyl-tetradecanoyl, iso-C15) | cytosol | 2.7.1.107 | 0000000.0.peg.2508 [g203] | -
ITDGK: isotetradecanoyl-Diacylglycerol kinase | 1,2-Diisotetradecanoyl-sn-glycerol + ATP => ADP + H+ + 1,2-diisotetradecanoyl-sn-glycerol 3-phosphate (12-methyl-tridecanoyl, iso-C14) | cytosol | 2.7.1.107 | 0000000.0.peg.2508 [g203] | -
LPLIPAL2E160: Lysophospholipase L2 (2-acylglycerophosphoethanolamine, n-C16:0) | 2-Acyl-sn-glycero-3-phosphoethanolamine (n-C16:0) + H2O => sn-Glycero-3-phosphoethanolamine + H+ + Hexadecanoate (n-C16:0) | cytosol | 3.1.1.5 | 0000000.0.peg.2898 [g439] | -
LPLIPAL2E180: Lysophospholipase L2 (2-acylglycerophosphoethanolamine, n-C18:0) | 2-Acyl-sn-glycero-3-phosphoethanolamine (n-C18:0) + H2O => sn-Glycero-3-phosphoethanolamine + H+ + octadecanoate (n-C18:0) | cytosol | 3.1.1.5 | 0000000.0.peg.2898 [g439] | -
PLIPA1G120: Phospholipase A1 (phosphatidylglycerol, n-C12:0) | H2O + Phosphatidylglycerol (didodecanoyl, n-C12:0) => 2-Acyl-sn-glycero-3-phosphoglycerol (n-C12:0) + laurate + H+ | cytosol | 3.1.1.32 | 0000000.0.peg.3859 [g563] | -
LPLIPAL2G120: Lysophospholipase L2 (2-acylglycerophosphoglycerol, n-C12:0) | 2-Acyl-sn-glycero-3-phosphoglycerol (n-C12:0) + H2O => laurate + Glycerophosphoglycerol + H+ | cytosol | 3.1.1.5 | 0000000.0.peg.2898 [g439] | -
GPDDA4: Glycerophosphodiester phosphodiesterase (Glycerophosphoglycerol) | Glycerophosphoglycerol + H2O => Glycerol 3-phosphate + Glycerol + H+ | cytosol | 3.1.4.46 | 0000000.0.peg.1301 [g352] or 0000000.0.peg.969 [g353] | -
PLIPA1G140: Phospholipase A1 (phosphatidylglycerol, n-C14:0) | H2O + Phosphatidylglycerol (ditetradecanoyl, n-C14:0) => 2-Acyl-sn-glycero-3-phosphoglycerol (n-C14:0) + H+ + tetradecanoate (n-C14:0) | cytosol | 3.1.1.32 | 0000000.0.peg.3859 [g563] | -
LPLIPAL2G140: Lysophospholipase L2 (2-acylglycerophosphoglycerol, n-C14:0) | 2-Acyl-sn-glycero-3-phosphoglycerol (n-C14:0) + H2O => Glycerophosphoglycerol + H+ + tetradecanoate (n-C14:0) | cytosol | 3.1.1.5 | 0000000.0.peg.2898 [g439] | -
PLIPA1G141: Phospholipase A1 (phosphatidylglycerol, n-C14:1) | H2O + Phosphatidylglycerol (ditetradec-7-enoyl, n-C14:1) => 2-Acyl-sn-glycero-3-phosphoglycerol (n-C14:1) + H+ + tetradecenoate (n-C14:1) | cytosol | 3.1.1.32 | 0000000.0.peg.3859 [g563] | -
LPLIPAL2G141: Lysophospholipase L2 (2-acylglycerophosphoglycerol, n-C14:1) | 2-Acyl-sn-glycero-3-phosphoglycerol (n-C14:1) + H2O => Glycerophosphoglycerol + H+ + tetradecenoate (n-C14:1) | cytosol | 3.1.1.5 | 0000000.0.peg.2898 [g439] | -
PLIPA1G160: Phospholipase A1 (phosphatidylglycerol, n-C16:0) | H2O + Phosphatidylglycerol (dihexadecanoyl, n-C16:0) => 2-Acyl-sn-glycero-3-phosphoglycerol (n-C16:0) + H+ + Hexadecanoate (n-C16:0) | cytosol | 3.1.1.32 | 0000000.0.peg.3859 [g563] | -
LPLIPAL2G160: Lysophospholipase L2 (2-acylglycerophosphoglycerol, n-C16:0) | 2-Acyl-sn-glycero-3-phosphoglycerol (n-C16:0) + H2O => Glycerophosphoglycerol + H+ + Hexadecanoate (n-C16:0) | cytosol | 3.1.1.5 | 0000000.0.peg.2898 [g439] | -
PLIPA1G161: Phospholipase A1 (phosphatidylglycerol, n-C16:1) | H2O + Phosphatidylglycerol (dihexadec-9-enoyl, n-C16:1) => 2-Acyl-sn-glycero-3-phosphoglycerol (n-C16:1) + H+ + Hexadecenoate (n-C16:1) | cytosol | 3.1.1.32 | 0000000.0.peg.3859 [g563] | -
LPLIPAL2G161: Lysophospholipase L2 (2-acylglycerophosphoglycerol, n-C16:1) | 2-Acyl-sn-glycero-3-phosphoglycerol (n-C16:1) + H2O => Glycerophosphoglycerol + H+ + Hexadecenoate (n-C16:1) | cytosol | 3.1.1.5 | 0000000.0.peg.2898 [g439] | -
PLIPA1G180: Phospholipase A1 (phosphatidylglycerol, n-C18:0) | H2O + Phosphatidylglycerol (dioctadecanoyl, n-C18:0) => 2-Acyl-sn-glycero-3-phosphoglycerol (n-C18:0) + H+ + octadecanoate (n-C18:0) | cytosol | 3.1.1.32 | 0000000.0.peg.3859 [g563] | -
LPLIPAL2G180: Lysophospholipase L2 (2-acylglycerophosphoglycerol, n-C18:0) | 2-Acyl-sn-glycero-3-phosphoglycerol (n-C18:0) + H2O => Glycerophosphoglycerol + H+ + octadecanoate (n-C18:0) | cytosol | 3.1.1.5 | 0000000.0.peg.2898 [g439] | -
PLIPA1G181: Phospholipase A1 (phosphatidylglycerol, n-C18:1) | H2O + Phosphatidylglycerol (dioctadec-11-enoyl, n-C18:1) => 2-Acyl-sn-glycero-3-phosphoglycerol (n-C18:1) + H+ + octadecenoate (n-C18:1) | cytosol | 3.1.1.32 | 0000000.0.peg.3859 [g563] | -
LPLIPAL2G181: Lysophospholipase L2 (2-acylglycerophosphoglycerol, n-C18:1) | 2-Acyl-sn-glycero-3-phosphoglycerol (n-C18:1) + H2O => Glycerophosphoglycerol + H+ + octadecenoate (n-C18:1) | cytosol | 3.1.1.5 | 0000000.0.peg.2898 [g439] | -
PLIPA2G120: Phospholipase A2 (phosphatidylglycerol, n-C12:0) | H2O + Phosphatidylglycerol (didodecanoyl, n-C12:0) => 1-Acyl-sn-glycero-3-phosphoglycerol (n-C12:0) + laurate + H+ | cytosol | 3.1.1.4 | 0000000.0.peg.3859 [g563] | -
LPLIPAL1G120: Lysophospholipase L1 (2-acylglycerophosphoglycerol, n-C12:0) | 1-Acyl-sn-glycero-3-phosphoglycerol (n-C12:0) + H2O => laurate + Glycerophosphoglycerol + H+ | cytosol | 3.1.1.5 | 0000000.0.peg.2898 [g439] | -
PLIPA2G140: Phospholipase A2 (phosphatidylglycerol, n-C14:0) | H2O + Phosphatidylglycerol (ditetradecanoyl, n-C14:0) => 1-Acyl-sn-glycero-3-phosphoglycerol (n-C14:0) + H+ + tetradecanoate (n-C14:0) | cytosol | 3.1.1.4 | 0000000.0.peg.3859 [g563] | -
LPLIPAL1G140: Lysophospholipase L1 (2-acylglycerophosphoglycerol, n-C14:0) | 1-Acyl-sn-glycero-3-phosphoglycerol (n-C14:0) + H2O => Glycerophosphoglycerol + H+ + tetradecanoate (n-C14:0) | cytosol | 3.1.1.5 | 0000000.0.peg.2898 [g439] | -
PLIPA2G141: Phospholipase A2 (phosphatidylglycerol, n-C14:1) | H2O + Phosphatidylglycerol (ditetradec-7-enoyl, n-C14:1) => 1-Acyl-sn-glycero-3-phosphoglycerol (n-C14:1) + H+ + tetradecenoate (n-C14:1) | cytosol | 3.1.1.4 | 0000000.0.peg.3859 [g563] | -
LPLIPAL1G141: Lysophospholipase L1 (2-acylglycerophosphoglycerol, n-C14:1) | 1-Acyl-sn-glycero-3-phosphoglycerol (n-C14:1) + H2O => Glycerophosphoglycerol + H+ + tetradecenoate (n-C14:1) | cytosol | 3.1.1.5 | 0000000.0.peg.2898 [g439] | -
PLIPA2G160: Phospholipase A2 (phosphatidylglycerol, n-C16:0) | H2O + Phosphatidylglycerol (dihexadecanoyl, n-C16:0) => 1-Acyl-sn-glycero-3-phosphoglycerol (n-C16:0) + H+ + Hexadecanoate (n-C16:0) | cytosol | 3.1.1.4 | 0000000.0.peg.3859 [g563] | -
LPLIPAL1G160: Lysophospholipase L1 (2-acylglycerophosphoglycerol, n-C16:0) | 1-Acyl-sn-glycero-3-phosphoglycerol (n-C16:0) + H2O => Glycerophosphoglycerol + H+ + Hexadecanoate (n-C16:0) | cytosol | 3.1.1.5 | 0000000.0.peg.2898 [g439] | -
PLIPA2G161: Phospholipase A2 (phosphatidylglycerol, n-C16:1) | H2O + Phosphatidylglycerol (dihexadec-9-enoyl, n-C16:1) => 1-Acyl-sn-glycero-3-phosphoglycerol (n-C16:1) + H+ + Hexadecenoate (n-C16:1) | cytosol | 3.1.1.4 | 0000000.0.peg.3859 [g563] | -
LPLIPAL1G161: Lysophospholipase L1 (2-acylglycerophosphoglycerol, n-C16:1) | 1-Acyl-sn-glycero-3-phosphoglycerol (n-C16:1) + H2O => Glycerophosphoglycerol + H+ + Hexadecenoate (n-C16:1) | cytosol | 3.1.1.5 | 0000000.0.peg.2898 [g439] | -
PLIPA2G180: Phospholipase A2 (phosphatidylglycerol, n-C18:0) | H2O + Phosphatidylglycerol (dioctadecanoyl, n-C18:0) => 1-Acyl-sn-glycero-3-phosphoglycerol (n-C18:0) + H+ + octadecanoate (n-C18:0) | cytosol | 3.1.1.4 | 0000000.0.peg.3859 [g563] | -
LPLIPAL1G180: Lysophospholipase L1 (2-acylglycerophosphoglycerol, n-C18:0) | 1-Acyl-sn-glycero-3-phosphoglycerol (n-C18:0) + H2O => Glycerophosphoglycerol + H+ + octadecanoate (n-C18:0) | cytosol | 3.1.1.5 | 0000000.0.peg.2898 [g439] | -
PLIPA2G181: Phospholipase A2 (phosphatidylglycerol, n-C18:1) | H2O + Phosphatidylglycerol (dioctadec-11-enoyl, n-C18:1) => 1-Acyl-sn-glycero-3-phosphoglycerol (n-C18:1) + H+ + octadecenoate (n-C18:1) | cytosol | 3.1.1.4 | 0000000.0.peg.3859 [g563] | -
LPLIPAL1G181: Lysophospholipase L1 (2-acylglycerophosphoglycerol, n-C18:1) | 1-Acyl-sn-glycero-3-phosphoglycerol (n-C18:1) + H2O => Glycerophosphoglycerol + H+ + octadecenoate (n-C18:1) | cytosol | 3.1.1.5 | 0000000.0.peg.2898 [g439] | -